Pathway: Toluene degradation - Salmonella enterica subsp. enterica serovar 4,[5],12:i:- 08-1736
KEGG pathway seen00623
Organism: Salmonella enterica subsp. enterica serovar 4,[5],12:i:- 08-1736 (Prokaryotes > Bacteria > Enterobacteria > Salmonella)
The steps and any description are KEGG's general ones. This genome's genes are matched to them by orthology.
Class: Metabolism > Xenobiotics biodegradation and metabolism

## Reactions
3-Chloro-2-methyldienelactone => 3-Chloro-2-methylmaleylacetate. 3-Chloro-2-methyldienelactone + H2O <=> 3-Chloro-2-methylmaleylacetate (R09220, EC 3.1.1.45). Catalysed by carboxymethylenebutenolidase: SE451236_01060.
2-Chloro-5-methyl-cis-dienelactone => 2-Chloro-5-methylmaleylacetate. 2-Chloro-5-methyl-cis-dienelactone + H2O <=> 2-Chloro-5-methylmaleylacetate (R09222, EC 3.1.1.45). Catalysed by carboxymethylenebutenolidase: SE451236_01060.
